One subsystem of SRR9222047.asm1 (Gibbons-Lab/2021_microbiome_course_data), a genome-scale metabolic model of an organism or community that the file does not name: 15 reactions and 14 genes.
The model file names no subsystems; reactions are grouped by the subsystem or pathway that their identifiers have in BiGG, VMH, KEGG or MetaCyc, so a group may be only a fragment of its pathway.

reaction | equation | compartment | EC | gene rule | PMID
N-acetylglucosamine kinase | N-Acetyl-D-glucosamine + ATP → N-Acetyl-D-glucosamine 6-phosphate + ADP + H+ | cytosol | 2.7.1.59 | k141_13_104 or k141_35_389 or k141_7_67 | -
Murein D,D-endopeptidase (murein4px4px4p) (periplasm) | H2O + Three disacharide linked murein units (tetrapeptide crosslinked tetrapeptide (A2pm->D-ala) & tetrapeptide corsslinked tetrapeptide (A2pm->D-ala)) (middle of chain) → Three disacharide linked murein units (tetrapeptide crosslinked tetrapeptide (A2pm->D-ala), one uncrosslinked tetrapaptide) (middle of chain) | periplasm | - | - | -
Murein lytic transglycosylase (murein4px4p4p) (periplasm) | Three disacharide linked murein units (tetrapeptide crosslinked tetrapeptide (A2pm->D-ala), one uncrosslinked tetrapaptide) (middle of chain) → N-Acetyl-D-glucosamine(anhydrous)N-Acetylmuramyl-tetrapeptide + Two disacharide linked murein units, tetrapeptide corsslinked tetrapeptide (A2pm->D-ala) (middle of chain) | periplasm | - | k141_49_106 or k141_49_65 | -
N-Acetyl-D-glucosamine(anhydrous)N-Acetylmuramyl-tetrapeptide amidase (periplasm) | N-Acetyl-D-glucosamine(anhydrous)N-Acetylmuramyl-tetrapeptide + H2O → L-alanine-D-glutamate-meso-2,6-diaminoheptanedioate-D-alanine + N-Acetyl-D-glucosamine(anhydrous)N-Acetylmuramic acid | periplasm | - | k141_43_22 | -
Tetrapeptide (LalaDgluMdapDala) transport via ABC system (periplasm) | L-alanine-D-glutamate-meso-2,6-diaminoheptanedioate-D-alanine [periplasm] + ATP [cytosol] + H2O [cytosol] → L-alanine-D-glutamate-meso-2,6-diaminoheptanedioate-D-alanine [cytosol] + ADP [cytosol] + H+ [cytosol] + Phosphate [cytosol] | several | - | k141_49_57 or (k141_13_35 and k141_13_36) or (k141_13_38 and k141_49_57) or (k141_13_35 and k141_13_36 and k141_13_39) or (k141_13_35 and k141_13_36 and k141_25_16) | -
UDP-N-acetylmuramate:L-alanyl-gamma-D-glutamyl-meso-diaminopimelate-D-alanine ligase | L-alanine-D-glutamate-meso-2,6-diaminoheptanedioate-D-alanine + ATP + UDP-N-acetylmuramate → ADP + H+ + Phosphate + UDP-N-acetylmuramoyl-L-alanyl-D-gamma-glutamyl-meso-2,6-diaminopimelate-D-alanine | cytosol | - | k141_35_392 or k141_49_108 | -
UDP-N-acetylmuramoyl-L-alanyl-D-gamma-glutamyl-meso-2,6-diaminopimelate-D-alanine L,D-carboxypeptidase | H2O + UDP-N-acetylmuramoyl-L-alanyl-D-gamma-glutamyl-meso-2,6-diaminopimelate-D-alanine → D-Alanine + UDP-N-acetylmuramoyl-L-alanyl-D-gamma-glutamyl-meso-2,6-diaminopimelate | cytosol | - | - | -
Murein D,D-endopeptidase (murein4px4p) (periplasm) | H2O + Two disacharide linked murein units, tetrapeptide corsslinked tetrapeptide (A2pm->D-ala) (middle of chain) → Two linked disacharide tetrapeptide murein units (uncrosslinked, middle of chain) | periplasm | - | - | -
Murein lytic transglycosylase (murein4p4p) (periplasm) | Two linked disacharide tetrapeptide murein units (uncrosslinked, middle of chain) → 2 N-Acetyl-D-glucosamine(anhydrous)N-Acetylmuramyl-tetrapeptide | periplasm | - | k141_49_106 or k141_49_65 | -
Murein L,D-endopeptidase (murein5px3p) (periplasm) | H2O + Two disacharide linked murein units, pentapeptide corsslinked tripeptide (A2pm->A2pm) (middle of chain) → Two linked disacharide pentapeptide and tripeptide murein units (uncrosslinked, middle of chain) | periplasm | - | - | -
Murein lytic transglycosylase (murein4p3p) (periplasm) | Two linked disacharide tetrapeptide and tripeptide murein units (uncrosslinked, middle of chain) → N-Acetyl-D-glucosamine(anhydrous)N-Acetylmuramyl-tripeptide + N-Acetyl-D-glucosamine(anhydrous)N-Acetylmuramyl-tetrapeptide | periplasm | - | k141_49_106 or k141_49_65 | -
N-Acetyl-D-glucosamine(anhydrous)N-Acetylmuramyl-tripeptide amidase (periplasm) | N-Acetyl-D-glucosamine(anhydrous)N-Acetylmuramyl-tripeptide + H2O → L-alanine-D-glutamate-meso-2,6-diaminoheptanedioate + N-Acetyl-D-glucosamine(anhydrous)N-Acetylmuramic acid | periplasm | - | k141_43_22 | -
Tripeptide (LalaDgluMdap) transport via ABC system (periplasm) | L-alanine-D-glutamate-meso-2,6-diaminoheptanedioate [periplasm] + ATP [cytosol] + H2O [cytosol] → L-alanine-D-glutamate-meso-2,6-diaminoheptanedioate [cytosol] + ADP [cytosol] + H+ [cytosol] + Phosphate [cytosol] | several | - | k141_49_57 or (k141_13_35 and k141_13_36) or (k141_13_38 and k141_49_57) or (k141_13_35 and k141_13_36 and k141_25_16) | -
UDP-N-acetylmuramate:L-alanyl-gamma-D-glutamyl-meso-diaminopimelate ligase | L-alanine-D-glutamate-meso-2,6-diaminoheptanedioate + ATP + UDP-N-acetylmuramate → ADP + H+ + Phosphate + UDP-N-acetylmuramoyl-L-alanyl-D-gamma-glutamyl-meso-2,6-diaminopimelate | cytosol | - | k141_35_392 or k141_49_108 | -
Murein lytic transglycosylase (murein3p3p) (periplasm) | Two linked disacharide tripeptide murein units (uncrosslinked, middle of chain) → 2 N-Acetyl-D-glucosamine(anhydrous)N-Acetylmuramyl-tripeptide | periplasm | - | k141_49_106 or k141_49_65 | -

Subsystem: Murein Recycling